One subsystem of AGORA2 Salmonella enterica subsp enterica serovar Enteritidis str CDC 2010K 1810, a genome-scale metabolic model of Salmonella enterica subsp enterica serovar Enteritidis str CDC 2010K 1810, version 2.01: 14 reactions and 17 genes.

- 3-Hydroxyphenylacetate + H+ + NADH + O2 -> (3,4-dihydroxyphenyl)acetate + H2O + NAD+ in the cytosol. 3-Hydroxyphenylacetate,NADH:oxygen oxidoreductase (3-hydroxylating) (EC 1.14.13.3), encoded by SEEE1810_RS45655. MetaNetX MNXR15304.
- (3,4-dihydroxyphenyl)acetate + O2 -> 5-Carboxymethyl-2-hydroxymuconate semialdehyde + H+ in the cytosol. 3,4-dihydroxyphenylacetate 2,3-dioxygenase (EC 1.13.11.15), encoded by SEEE1810_RS45635. MetaNetX MNXR56777.
- 5-Carboxymethyl-2-hydroxymuconate semialdehyde + H2O + NAD+ -> 5-Carboxymethyl-2-hydroxymuconate + 2 H+ + NADH in the cytosol. 4 carboxy 2 hydroxymuconate 6 semialdehyde dehydrogenase (EC 1.1.1.312), encoded by SEEE1810_RS45640. MetaNetX MNXR56603.
- 5-Carboxymethyl-2-hydroxymuconate <-> 5-Carboxy-2-oxohept-3-enedioate in the cytosol. 5 carboxymethyl 2 hydroxymuconate delta isomerase (EC 5.3.3.10), encoded by SEEE1810_RS45630. MetaNetX MNXR81415.
- 5-Carboxy-2-oxohept-3-enedioate + H+ -> 2-Hydroxyhepta-2-4-dienedioate + CO2 in the cytosol. 5 carboxy 2 oxohept 3 enedioate decarboxylation (EC 4.1.1.68), encoded by SEEE1810_RS45645. MetaNetX MNXR85217.
- 2-Hydroxyhepta-2-4-dienedioate <-> 2-Oxohept-3-ene-1,7-dioate in the cytosol. 2-hydroxyhepta-2,4-diene-1,7-dioate isomerase (EC 4.1.1.68), encoded by SEEE1810_RS45645. MetaNetX MNXR85184.
- 2-Oxohept-3-ene-1,7-dioate + H2O -> 2,4-Dihydroxyhept-2-enedioate in the cytosol. 2-oxo-hept-3-ene-1,7-dioate hydratase (EC 4.2.1.-), encoded by SEEE1810_RS45625. MetaNetX MNXR83522.
- 2,4-Dihydroxyhept-2-enedioate -> Pyruvate + Succinic semialdehyde in the cytosol. 2,4-dihydroxyhept-2-ene-1,7-dioic acid aldolase (EC 4.1.2.52), encoded by SEEE1810_RS45620. MetaNetX MNXR59271.
- 4-hydroxyphenylacetate + H+ + NADH + O2 -> (3,4-dihydroxyphenyl)acetate + H2O + NAD+ in the cytosol. 4-hydroxyphenylacetate,nadh[c]:oxygen oxidoreductase (3-hydroxylating) (EC 1.14.13.3), encoded by SEEE1810_RS45655. MetaNetX MNXR72011.
- L-Arogenate + NAD+ <-> CO2 + NADH + L-tyrosine in the cytosol. Arogenate dehydrogenase (NAD+) (EC 1.3.1.43), encoded by 882879.3.4201_10_23.peg. MetaNetX MNXR7251.
- S-Adenosyl-L-methionine + NADPH + L-tyrosine <-> 5-Deoxyadenosine + H+ + Iminoglycine + L-methionine + NADP+ + p-Cresol in the cytosol. 2-iminoacetate synthase, encoded by 882879.3.2140.peg.
- 2-Oxoglutarate + L-tyrosine <-> 3-(4-hydroxyphenyl)pyruvate + L-glutamate in the cytosol. Tyrosine Transaminase (EC 2.6.1.1, 2.6.1.5, 2.6.1.57, 2.6.1.9), encoded by 882879.3.1018_20.peg or 882879.3.3103_16.peg or 882879.3.3450_21.peg or 882879.3.3679_21.peg or 882879.3.3723_21.peg or 882879.3.4093_21.peg or 882879.3.4666_21.peg. KEGG R00734; MetaNetX MNXR105000.
- NAD+ + Prephenate -> 3-(4-hydroxyphenyl)pyruvate + CO2 + NADH in the cytosol. prephenate dehydrogenase (EC 1.3.1.12), encoded by 882879.3.4201_10_23.peg. MetaNetX MNXR4402.
- NADP+ + Prephenate -> 3-(4-hydroxyphenyl)pyruvate + CO2 + NADPH in the cytosol. PrephenateNADP+ oxidoreductase(decarboxylating) (EC 1.3.1.13), encoded by SEEE1810_RS43825. MetaNetX MNXR4403.

Subsystem: Tyrosine metabolism